Pathway: Metabolic pathways - Dermacoccus sp. PAMC28757 (part 4 of 7)
KEGG pathway derm01100
Organism: Dermacoccus sp. PAMC28757 (Prokaryotes > Bacteria > Actinomycetota > Dermacoccus)
The steps and any description are KEGG's general ones. This genome's genes are matched to them by orthology.

Thiamine biosynthesis, archaea, AIR (+ NAD+) => TMP/TPP (module M00896, partly present)
Step 5: 4-Amino-5-hydroxymethyl-2-methylpyrimidine diphosphate + 2-(2-Carboxy-4-methylthiazol-5-yl)ethyl phosphate <=> Thiamin monophosphate. 4-Amino-5-hydroxymethyl-2-methylpyrimidine diphosphate + 2-(2-Carboxy-4-methylthiazol-5-yl)ethyl phosphate <=> Thiamin monophosphate + Diphosphate + CO2 (R10712, EC 2.5.1.3). Catalysed by thiamine-phosphate pyrophosphorylase: thiE.
Step 6: Thiamin monophosphate <=> Thiamin diphosphate. ATP + Thiamin monophosphate <=> ADP + Thiamin diphosphate (R00617, EC 2.7.4.16). Catalysed by thiamine-monophosphate kinase: thiL (H7F30_08510).

Phenylalanine biosynthesis, chorismate => phenylpyruvate => phenylalanine (module M00024, partly present)
Step 1: Chorismate <=> Prephenate (R01715, EC 5.4.99.5). Catalysed by chorismate mutase: H7F30_05790.
Step 2: Prephenate <=> Phenylpyruvate. Prephenate <=> Phenylpyruvate + H2O + CO2 (R01373, EC 4.2.1.51). Catalysed by prephenate dehydratase: pheA (H7F30_01975).
Step 3: Phenylpyruvate <=> L-Phenylalanine. L-Phenylalanine + 2-Oxoglutarate <=> Phenylpyruvate + L-Glutamate (R00694, EC 2.6.1.9). Catalysed by histidinol-phosphate aminotransferase: hisC, H7F30_09500.

Tyrosine biosynthesis, chorismate => HPP => tyrosine (module M00025, partly present)
Step 1: Chorismate <=> Prephenate. Reaction R01715 (H7F30_05790), as in step 1 of module M00024.
Step 2: Prephenate <=> 3-(4-Hydroxyphenyl)pyruvate. Prephenate + NAD+ <=> 3-(4-Hydroxyphenyl)pyruvate + CO2 + NADH + H+ (R01728, EC 1.3.1.12). Catalysed by prephenate dehydrogenase: H7F30_11285.
Step 3: 3-(4-Hydroxyphenyl)pyruvate <=> L-Tyrosine. L-Tyrosine + 2-Oxoglutarate <=> 3-(4-Hydroxyphenyl)pyruvate + L-Glutamate (R00734, EC 2.6.1.9). Catalysed by histidinol-phosphate aminotransferase: hisC, H7F30_09500.

GABA (gamma-Aminobutyrate) shunt (module M00027, partly present)
Step 1: L-Glutamate <=> 4-Aminobutanoate. Reaction R00261. No gene is listed for this step.
Step 2: 4-Aminobutanoate <=> Succinate semialdehyde. 4-Aminobutanoate + 2-Oxoglutarate <=> Succinate semialdehyde + L-Glutamate (R01648, EC 2.6.1.19). Catalysed by 4-aminobutyrate aminotransferase / (S)-3-amino-2-methylpropionate transaminase / 5-aminovalerate transaminase: gabT.
Step 3: Succinate semialdehyde <=> Succinate. Succinate semialdehyde + NAD+ + H2O <=> Succinate + NADH + H+ (R00713, EC 1.2.1.16). Catalysed by succinate-semialdehyde dehydrogenase / glutarate-semialdehyde dehydrogenase: H7F30_01550, H7F30_03880, H7F30_05010, H7F30_05015, H7F30_05995, H7F30_07120. Alternatively: Succinate semialdehyde + NADP+ + H2O <=> Succinate + NADPH + H+ (R00714, EC 1.2.1.16, 1.2.1.79). Catalysed by succinate-semialdehyde dehydrogenase / glutarate-semialdehyde dehydrogenase: H7F30_01550, H7F30_03880, H7F30_05010, H7F30_05015, H7F30_05995, H7F30_07120.

Methionine degradation (module M00035, partly present)
Step 1: L-Methionine <=> S-Adenosyl-L-methionine. Orthophosphate + Diphosphate + S-Adenosyl-L-methionine <=> ATP + L-Methionine + H2O (R00177, EC 2.5.1.6). Catalysed by S-adenosylmethionine synthetase: H7F30_09910.
Step 2: S-Adenosyl-L-methionine <=> S-Adenosyl-L-homocysteine. Reaction R04858. No gene is listed for this step.
Step 3: S-Adenosyl-L-homocysteine <=> L-Homocysteine. S-Adenosyl-L-homocysteine + H2O <=> Adenosine + L-Homocysteine (R00192, EC 3.13.2.1). Catalysed by adenosylhomocysteinase: H7F30_07970.
Step 4: L-Serine + L-Homocysteine <=> L-Cystathionine. L-Serine + L-Homocysteine <=> L-Cystathionine + H2O (R01290, EC 4.2.1.22). Catalysed by cystathionine beta-synthase: H7F30_11085.

Histidine degradation, histidine => N-formiminoglutamate => glutamate (module M00045, partly present)
Step 1: L-Histidine <=> Urocanate. L-Histidine <=> Urocanate + Ammonia (R01168, EC 4.3.1.3). Catalysed by histidine ammonia-lyase: hutH (H7F30_01860).
Step 2: Urocanate <=> 4-Imidazolone-5-propanoate. 4-Imidazolone-5-propanoate <=> Urocanate + H2O (R02914, EC 4.2.1.49). Catalysed by urocanate hydratase: H7F30_01855.
Step 3: 4-Imidazolone-5-propanoate <=> N-Formimino-L-glutamate. 4-Imidazolone-5-propanoate + H2O <=> N-Formimino-L-glutamate (R02288, EC 3.5.2.7). Catalysed by imidazolonepropionase: H7F30_01840.
Step 4: N-Formimino-L-glutamate <=> N-Formyl-L-glutamate. Reaction R02286. No gene is listed for this step.
Step 5: N-Formyl-L-glutamate <=> L-Glutamate. Reaction R00525. No gene is listed for this step.

Propanoyl-CoA metabolism, propanoyl-CoA => succinyl-CoA (module M00741, partly present)
Step 1: Propanoyl-CoA <=> (S)-Methylmalonyl-CoA. ATP + Propanoyl-CoA + HCO3- <=> ADP + Orthophosphate + (S)-Methylmalonyl-CoA (R01859, EC 6.4.1.3). Catalysed by acetyl-CoA/propionyl-CoA/long-chain acyl-CoA carboxylase, biotin carboxylase, biotin carboxyl carrier protein: H7F30_07675; acetyl-CoA/propionyl-CoA carboxylase carboxyl transferase subunit: H7F30_09320; propionyl-CoA/long-chain acyl-CoA carboxylase carboxyl transferase subunit: H7F30_07725.
Step 2: (S)-Methylmalonyl-CoA <=> (R)-Methylmalonyl-CoA. (R)-Methylmalonyl-CoA <=> (S)-Methylmalonyl-CoA (R02765, EC 5.1.99.1). Catalysed by methylmalonyl-CoA/ethylmalonyl-CoA epimerase: mce (H7F30_13315).
Step 3: (R)-Methylmalonyl-CoA <=> Succinyl-CoA (R00833, EC 5.4.99.2). Catalysed by methylmalonyl-CoA mutase, N-terminal domain: H7F30_07560.

Isoleucine biosynthesis, pyruvate => 2-oxobutanoate (module M00535, partly present)
Step 1: Pyruvate <=> (R)-2-Methylmalate. Reaction R07399. No gene is listed for this step.
Step 2: (R)-2-Methylmalate <=> 2-Methylmaleate. (R)-2-Methylmalate <=> 2-Methylmaleate + H2O (R03896, EC 4.2.1.35). Catalysed by 3-isopropylmalate/(R)-2-methylmalate dehydratase large subunit: leuC; 3-isopropylmalate/(R)-2-methylmalate dehydratase small subunit: leuD.
Step 3: 2-Methylmaleate <=> D-erythro-3-Methylmalate. 2-Methylmaleate + H2O <=> D-erythro-3-Methylmalate (R03898, EC 4.2.1.35). Catalysed by 3-isopropylmalate/(R)-2-methylmalate dehydratase large subunit: leuC; 3-isopropylmalate/(R)-2-methylmalate dehydratase small subunit: leuD.
Step 4: D-erythro-3-Methylmalate <=> 2-Oxobutanoate. 2-Oxobutanoate + CO2 + NADH + H+ <=> D-erythro-3-Methylmalate + NAD+ (R00994, EC 1.1.1.85). Catalysed by 3-isopropylmalate dehydrogenase: H7F30_13125.

dTDP-L-Rha biosynthesis, Glc-1P => dTDP-L-Rha (module M00793, partly present)
Step 1: D-Glucose 1-phosphate <=> dTDP-glucose. dTTP + D-Glucose 1-phosphate <=> Diphosphate + dTDP-glucose (R02328, EC 2.7.7.24). Catalysed by glucose-1-phosphate thymidylyltransferase: rfbA (H7F30_07390).
Step 2: dTDP-glucose <=> dTDP-4-oxo-6-deoxy-D-glucose. dTDP-glucose <=> dTDP-4-oxo-6-deoxy-D-glucose + H2O (R06513, EC 4.2.1.46). Catalysed by dTDP-glucose 4,6-dehydratase: rfbB (H7F30_07385), H7F30_10215.
Step 3: dTDP-4-oxo-6-deoxy-D-glucose <=> dTDP-4-dehydro-beta-L-rhamnose. Reaction R06514. No gene is listed for this step.
Step 4: dTDP-4-dehydro-beta-L-rhamnose <=> dTDP-L-rhamnose. dTDP-L-rhamnose + NADP+ <=> dTDP-4-dehydro-beta-L-rhamnose + NADPH + H+ (R02777, EC 1.1.1.133). Catalysed by dTDP-4-dehydrorhamnose reductase: rfbD (H7F30_07380).

GDP-DDmanHep biosynthesis, sedoheptulose-7P => GDP-DDmanHep (module M01028, partly present)
Step 1: Sedoheptulose 7-phosphate <=> D-glycero-alpha-D-manno-Heptose 7-phosphate (R09769, EC 5.3.1.28). Catalysed by D-sedoheptulose 7-phosphate isomerase: H7F30_10200.
Step 2: D-glycero-alpha-D-manno-Heptose 7-phosphate <=> D-glycero-alpha-D-manno-Heptose 1,7-bisphosphate. D-glycero-alpha-D-manno-Heptose 7-phosphate + ATP <=> D-glycero-alpha-D-manno-Heptose 1,7-bisphosphate + ADP (R09770, EC 2.7.1.168). Catalysed by D-glycero-alpha-D-manno-heptose-7-phosphate kinase: H7F30_10195.
Step 3: D-glycero-alpha-D-manno-Heptose 1,7-bisphosphate <=> D-glycero-alpha-D-manno-Heptose 1-phosphate. D-glycero-alpha-D-manno-Heptose 1,7-bisphosphate + H2O <=> D-glycero-alpha-D-manno-Heptose 1-phosphate + Orthophosphate (R09771, EC 3.1.3.83). Catalysed by D-glycero-D-manno-heptose 1,7-bisphosphate phosphatase: H7F30_10205.
Step 4: D-glycero-alpha-D-manno-Heptose 1-phosphate <=> GDP-D-glycero-alpha-D-manno-heptose. Reaction R09772. No gene is listed for this step.

Assimilatory nitrate reduction, nitrate => ammonia (module M00531, partly present)
Step 1: Nitrate <=> Nitrite. Nitrite + Acceptor + H2O <=> Nitrate + Reduced acceptor (R00798, EC 1.7.99.-). Catalysed by assimilatory nitrate reductase catalytic subunit: H7F30_00150.
Step 2: Nitrite <=> Ammonia. Ammonia + 3 NAD+ + 2 H2O <=> Nitrite + 3 NADH + 3 H+ (R00787, EC 1.7.1.15). Catalysed by nitrite reductase (NADH) large subunit: nirB (H7F30_00135); nitrite reductase (NADH) small subunit: nirD (H7F30_00130).

Glycogen degradation, glycogen => glucose-6P (module M00855, partly present)
Step 1: Starch <=> D-Glucose 1-phosphate. Starch + Orthophosphate <=> Amylose + D-Glucose 1-phosphate (R02111, EC 2.4.1.1). Catalysed by glycogen phosphorylase: H7F30_06800; 4-alpha-glucanotransferase: malQ (H7F30_12895).
Step 2: D-Glucose 1-phosphate <=> D-Glucose 6-phosphate (R08639, EC 5.4.2.2). Catalysed by phosphoglucomutase: H7F30_13270.

Guanine ribonucleotide degradation, GMP => Urate (module M00959, partly present)
Step 1: GMP <=> Guanosine. GMP + H2O <=> Guanosine + Orthophosphate (R01227, EC 3.1.3.5). Catalysed by 5'-nucleotidase: H7F30_07305.
Step 2: Guanosine <=> Guanine. Guanosine + Orthophosphate <=> Guanine + alpha-D-Ribose 1-phosphate (R02147, EC 2.4.2.1). Catalysed by purine-nucleoside phosphorylase: H7F30_03205, H7F30_07660; purine-nucleoside/S-methyl-5'-thioadenosine phosphorylase / adenosine deaminase: pgeF.
Step 3: Guanine <=> Xanthine. Reaction R01676. No gene is listed for this step.
Step 4: Xanthine <=> Urate. Reaction R02103 or R02107. No gene is listed for this step.

Further reactions
  Acetoacetyl-[acp] <=> (3R)-3-Hydroxybutanoyl-[acyl-carrier protein]. (3R)-3-Hydroxybutanoyl-[acyl-carrier protein] + NADP+ <=> Acetoacetyl-[acp] + NADPH + H+ (R04533, EC 1.1.1.100). Catalysed by 3-oxoacyl-[acyl-carrier protein] reductase: H7F30_07850, H7F30_08160, H7F30_10530, fabG (H7F30_10550), H7F30_14515, H7F30_14580.
  Butyryl-[acp] + Malonyl-[acyl-carrier protein] <=> 3-Oxohexanoyl-[acp]. Butyryl-[acp] + Malonyl-[acyl-carrier protein] <=> 3-Oxohexanoyl-[acp] + CO2 + Acyl-carrier protein (R04952, EC 2.3.1.179). Catalysed by 3-oxoacyl-[acyl-carrier-protein] synthase II: fabF.
  3-Oxohexanoyl-[acp] <=> (3R)-3-Hydroxyhexanoyl-[acyl-carrier protein]. (3R)-3-Hydroxyhexanoyl-[acyl-carrier protein] + NADP+ <=> 3-Oxohexanoyl-[acp] + NADPH + H+ (R04953, EC 1.1.1.100). Catalysed by 3-oxoacyl-[acyl-carrier protein] reductase: H7F30_07850, H7F30_08160, H7F30_10530, fabG, H7F30_14515, H7F30_14580.
  Hexanoyl-[acp] + Malonyl-[acyl-carrier protein] <=> 3-Oxooctanoyl-[acp]. Hexanoyl-[acp] + Malonyl-[acyl-carrier protein] <=> 3-Oxooctanoyl-[acp] + CO2 + Acyl-carrier protein (R04957, EC 2.3.1.179). Catalysed by 3-oxoacyl-[acyl-carrier-protein] synthase II: fabF.
  3-Oxooctanoyl-[acp] <=> (3R)-3-Hydroxyoctanoyl-[acyl-carrier protein]. (3R)-3-Hydroxyoctanoyl-[acyl-carrier protein] + NADP+ <=> 3-Oxooctanoyl-[acp] + NADPH + H+ (R04536, EC 1.1.1.100). Catalysed by 3-oxoacyl-[acyl-carrier protein] reductase: H7F30_07850, H7F30_08160, H7F30_10530, fabG, H7F30_14515, H7F30_14580.
  Octanoyl-[acp] + Malonyl-[acyl-carrier protein] <=> 3-Oxodecanoyl-[acp]. Octanoyl-[acp] + Malonyl-[acyl-carrier protein] <=> 3-Oxodecanoyl-[acp] + CO2 + Acyl-carrier protein (R04960, EC 2.3.1.179). Catalysed by 3-oxoacyl-[acyl-carrier-protein] synthase II: fabF.
  3-Oxodecanoyl-[acp] <=> (3R)-3-Hydroxydecanoyl-[acyl-carrier protein]. (3R)-3-Hydroxydecanoyl-[acyl-carrier protein] + NADP+ <=> 3-Oxodecanoyl-[acp] + NADPH (R04534, EC 1.1.1.100). Catalysed by 3-oxoacyl-[acyl-carrier protein] reductase: H7F30_07850, H7F30_08160, H7F30_10530, fabG, H7F30_14515, H7F30_14580.
  Decanoyl-[acp] + Malonyl-[acyl-carrier protein] <=> 3-Oxododecanoyl-[acp]. Decanoyl-[acp] + Malonyl-[acyl-carrier protein] <=> 3-Oxododecanoyl-[acp] + CO2 + Acyl-carrier protein (R04963, EC 2.3.1.179). Catalysed by 3-oxoacyl-[acyl-carrier-protein] synthase II: fabF.
  3-Oxododecanoyl-[acp] <=> (3R)-3-Hydroxydodecanoyl-[acyl-carrier protein]. (3R)-3-Hydroxydodecanoyl-[acyl-carrier protein] + NADP+ <=> 3-Oxododecanoyl-[acp] + NADPH + H+ (R04964, EC 1.1.1.100). Catalysed by 3-oxoacyl-[acyl-carrier protein] reductase: H7F30_07850, H7F30_08160, H7F30_10530, fabG, H7F30_14515, H7F30_14580.
  Dodecanoyl-[acyl-carrier protein] + Malonyl-[acyl-carrier protein] <=> 3-Oxotetradecanoyl-[acp]. Dodecanoyl-[acyl-carrier protein] + Malonyl-[acyl-carrier protein] <=> 3-Oxotetradecanoyl-[acp] + CO2 + Acyl-carrier protein (R04726, EC 2.3.1.179). Catalysed by 3-oxoacyl-[acyl-carrier-protein] synthase II: fabF.
  3-Oxotetradecanoyl-[acp] <=> (3R)-3-Hydroxytetradecanoyl-[acyl-carrier protein]. (3R)-3-Hydroxytetradecanoyl-[acyl-carrier protein] + NADP+ <=> 3-Oxotetradecanoyl-[acp] + NADPH + H+ (R04566, EC 1.1.1.100). Catalysed by 3-oxoacyl-[acyl-carrier protein] reductase: H7F30_07850, H7F30_08160, H7F30_10530, fabG, H7F30_14515, H7F30_14580.
  Tetradecanoyl-[acp] + Malonyl-[acyl-carrier protein] <=> 3-Oxohexadecanoyl-[acp]. Tetradecanoyl-[acp] + Malonyl-[acyl-carrier protein] <=> 3-Oxohexadecanoyl-[acp] + CO2 + Acyl-carrier protein (R04968, EC 2.3.1.179). Catalysed by 3-oxoacyl-[acyl-carrier-protein] synthase II: fabF.
  3-Oxohexadecanoyl-[acp] <=> (3R)-3-Hydroxypalmitoyl-[acyl-carrier protein]. (3R)-3-Hydroxypalmitoyl-[acyl-carrier protein] + NADP+ <=> 3-Oxohexadecanoyl-[acp] + NADPH + H+ (R04543, EC 1.1.1.100). Catalysed by 3-oxoacyl-[acyl-carrier protein] reductase: H7F30_07850, H7F30_08160, H7F30_10530, fabG, H7F30_14515, H7F30_14580.
  3-Hydroxypropionyl-CoA <=> Propenoyl-CoA. 3-Hydroxypropionyl-CoA <=> Propenoyl-CoA + H2O (R03045, EC 4.2.1.17). Catalysed by enoyl-CoA hydratase: H7F30_13230.
  Long-chain trans-2-enoyl-[acyl-carrier protein] => Long-chain acyl-[acyl-carrier protein]. Long-chain acyl-[acyl-carrier protein] + NAD+ <=> Long-chain trans-2-enoyl-[acyl-carrier protein] + NADH + H+ (R13261, EC 1.3.1.118). Catalysed by meromycolic acid enoyl-[acyl-carrier protein] reductase: fabI (H7F30_10555).
  Very-long-chain trans-2-enoyl-[acyl-carrier protein] => Very-long-chain acyl-[acyl-carrier protein]. Very-long-chain acyl-[acyl-carrier protein] + NAD+ <=> Very-long-chain trans-2-enoyl-[acyl-carrier protein] + NADH + H+ (R13265, EC 1.3.1.118). Catalysed by meromycolic acid enoyl-[acyl-carrier protein] reductase: fabI.
  Ultra-long-chain mono-unsaturated trans-2-enoyl-[acyl-carrier protein] <=> Ultra-long-chain mono-unsaturated acyl-[acyl-carrier protein]. Ultra-long-chain mono-unsaturated acyl-[acyl-carrier protein] + NAD+ <=> Ultra-long-chain mono-unsaturated trans-2-enoyl-[acyl-carrier protein] + NADH + H+ (R13269, EC 1.3.1.118). Catalysed by meromycolic acid enoyl-[acyl-carrier protein] reductase: fabI.
  Ultra-long-chain di-unsaturated trans-2-enoyl-[acyl-carrier protein] <=> Ultra-long-chain di-unsaturated acyl-[acyl-carrier protein]. Ultra-long-chain di-unsaturated acyl-[acyl-carrier protein] + NAD+ <=> Ultra-long-chain di-unsaturated trans-2-enoyl-[acyl-carrier protein] + NADH + H+ (R13273, EC 1.3.1.118). Catalysed by meromycolic acid enoyl-[acyl-carrier protein] reductase: fabI.
  2-Hydroxymuconate semialdehyde <=> 2-Hydroxymuconate. 2-Hydroxymuconate semialdehyde + NAD+ + H2O <=> 2-Hydroxymuconate + NADH + H+ (R02762, EC 1.2.1.85). Catalysed by aminomuconate-semialdehyde/2-hydroxymuconate-6-semialdehyde dehydrogenase: H7F30_02220.
  2-Hydroxy-5-methyl-cis,cis-muconic semialdehyde <=> 2-Hydroxy-5-methyl-cis,cis-muconate. 2-Hydroxy-5-methyl-cis,cis-muconic semialdehyde + NAD+ + H2O <=> 2-Hydroxy-5-methyl-cis,cis-muconate + NADH + H+ (R05353, EC 1.2.1.85). Catalysed by aminomuconate-semialdehyde/2-hydroxymuconate-6-semialdehyde dehydrogenase: H7F30_02220.
  OPC8-CoA <=> trans-2-Enoyl-OPC8-CoA. OPC8-CoA + FAD <=> trans-2-Enoyl-OPC8-CoA + FADH2 (R07888, EC 1.3.3.6). Catalysed by acyl-CoA oxidase: H7F30_14530.
  3-Oxo-OPC8-CoA <=> OPC6-CoA. OPC6-CoA + Acetyl-CoA <=> CoA + 3-Oxo-OPC8-CoA (R07891, EC 2.3.1.16). Catalysed by acetyl-CoA acyltransferase: H7F30_11670.
  OPC6-CoA <=> trans-2-Enoyl-OPC6-CoA. OPC6-CoA + FAD <=> trans-2-Enoyl-OPC6-CoA + FADH2 (R07892, EC 1.3.3.6). Catalysed by acyl-CoA oxidase: H7F30_14530.
  3-Oxo-OPC6-CoA <=> OPC4-CoA. OPC4-CoA + Acetyl-CoA <=> CoA + 3-Oxo-OPC6-CoA (R07895, EC 2.3.1.16). Catalysed by acetyl-CoA acyltransferase: H7F30_11670.
  OPC4-CoA <=> trans-2-Enoyl-OPC4-CoA. OPC4-CoA + FAD <=> trans-2-Enoyl-OPC4-CoA + FADH2 (R07896, EC 1.3.3.6). Catalysed by acyl-CoA oxidase: H7F30_14530.
  3-Oxo-OPC4-CoA <=> (+)-7-Isojasmonic acid CoA. (+)-7-Isojasmonic acid CoA + Acetyl-CoA <=> CoA + 3-Oxo-OPC4-CoA (R07899, EC 2.3.1.16). Catalysed by acetyl-CoA acyltransferase: H7F30_11670.
  (2S)-Ethylmalonyl-CoA <=> (2R)-Ethylmalonyl-CoA (R09979, EC 5.1.99.1). Catalysed by methylmalonyl-CoA/ethylmalonyl-CoA epimerase: mce.
  2-Oxoglutarate <=> L-Glutamate. L-Glutamate + NADP+ + H2O <=> 2-Oxoglutarate + Ammonia + NADPH + H+ (R00248, EC 1.4.1.13, 1.4.1.4). Catalysed by glutamate dehydrogenase (NADP+): gdhA (H7F30_14040); glutamate synthase (NADPH) large chain: gltB (H7F30_10065); glutamate synthase (NADPH) small chain: H7F30_10070.
  D-Erythrose 4-phosphate + Glycerone phosphate <=> Sedoheptulose 1,7-bisphosphate. Sedoheptulose 1,7-bisphosphate <=> Glycerone phosphate + D-Erythrose 4-phosphate (R01829, EC 4.1.2.13). Catalysed by fructose-bisphosphate aldolase, class II: fbaA.
  S-Adenosylmethioninamine <=> 5'-Methylthioadenosine. S-Adenosylmethioninamine + Putrescine <=> 5'-Methylthioadenosine + Spermidine (R01920, EC 2.5.1.16). Catalysed by spermidine synthase: H7F30_01710.
  5'-Methylthioadenosine <=> 5-Methylthio-D-ribose. 5'-Methylthioadenosine + H2O <=> Adenine + 5-Methylthio-D-ribose (R01401, EC 3.2.2.9). Catalysed by adenosylhomocysteine nucleosidase: H7F30_11105.
  5'-Methylthioadenosine <=> S-Methyl-5-thio-D-ribose 1-phosphate. 5'-Methylthioadenosine + Orthophosphate <=> Adenine + S-Methyl-5-thio-D-ribose 1-phosphate (R01402, EC 2.4.2.28). Catalysed by purine-nucleoside/S-methyl-5'-thioadenosine phosphorylase / adenosine deaminase: pgeF.
  Cobalt-sirohydrochlorin <=> Cobalt-factor III. Cobalt-sirohydrochlorin + S-Adenosyl-L-methionine <=> Cobalt-factor III + S-Adenosyl-L-homocysteine (R05808, EC 2.1.1.151). Catalysed by precorrin-2 C20-methyltransferase / precorrin-3B C17-methyltransferase: cobJ.
  Cobalt-precorrin 4 <=> Cobalt-precorrin 5A. Cobalt-precorrin 4 + S-Adenosyl-L-methionine <=> Cobalt-precorrin 5A + S-Adenosyl-L-homocysteine (R05810, EC 2.1.1.271). Catalysed by precorrin-4/cobalt-precorrin-4 C11-methyltransferase: H7F30_10275.
  Cobalt-precorrin 6 <=> Cobalt-dihydro-precorrin 6. Cobalt-precorrin 6 + NADH + H+ <=> Cobalt-dihydro-precorrin 6 + NAD+ (R05812, EC 1.3.1.106). Catalysed by precorrin-6A/cobalt-precorrin-6A reductase: H7F30_10230.
  Cobalt-dihydro-precorrin 6 <=> Cobalt-precorrin 7. Cobalt-dihydro-precorrin 6 + S-Adenosyl-L-methionine <=> Cobalt-precorrin 7 + S-Adenosyl-L-homocysteine + CO2 (R07774, EC 2.1.1.196). Catalysed by precorrin-6B C5,15-methyltransferase / cobalt-precorrin-6B C5,C15-methyltransferase: cbiE.
  Cobalt-precorrin 7 <=> Cobalt-precorrin 8. Cobalt-precorrin 7 + S-Adenosyl-L-methionine <=> Cobalt-precorrin 8 + S-Adenosyl-L-homocysteine (R07775, EC 2.1.1.289). Catalysed by precorrin-6B C5,15-methyltransferase / cobalt-precorrin-6B C5,C15-methyltransferase: cbiE.
  Cobalt-precorrin 8 <=> Cobyrinate (R05814, EC 5.4.99.60). Catalysed by precorrin-8X/cobalt-precorrin-8 methylmutase: H7F30_10285.
  Cobyrinate <=> Cob(II)yrinate a,c diamide. Cobyrinate + 2 L-Glutamine + 2 ATP + 2 H2O <=> Cob(II)yrinate a,c diamide + 2 L-Glutamate + 2 ADP + 2 Orthophosphate (R05815, EC 6.3.5.11). Catalysed by cobyrinic acid a,c-diamide synthase: H7F30_10255.
  5-Methylphenazine-1-carboxylate <=> Pyocyanine. 5-Methylphenazine-1-carboxylate + NADH + Oxygen <=> Pyocyanine + NAD+ + CO2 + H2O (R11346, EC 1.14.13.218). Catalysed by 5-methylphenazine-1-carboxylate 1-monooxygenase: H7F30_10455.
  Dolichyl phosphate D-mannose + [Protein]-L-serine <=> (Man)1 (Ser/Thr)1. Dolichyl phosphate D-mannose + [Protein]-L-serine <=> Dolichyl phosphate + G13027 (R07620, EC 2.4.1.109). Catalysed by dolichyl-phosphate-mannose-protein mannosyltransferase: H7F30_06655.
  D-Glycerate <=> 2-Phospho-D-glycerate. D-Glycerate + ATP <=> 2-Phospho-D-glycerate + ADP (R08572, EC 2.7.1.165). Catalysed by glycerate 2-kinase: H7F30_11855.
  2-Phosphoglycolate <=> Glycolate. 2-Phosphoglycolate + H2O <=> Glycolate + Orthophosphate (R01334, EC 3.1.3.18). Catalysed by phosphoglycolate phosphatase: H7F30_10930.
  Glycolate + Oxygen <=> Glyoxylate + Hydrogen peroxide (R00475, EC 1.1.3.15). Catalysed by glycolate dehydrogenase FAD-linked subunit: H7F30_05835.
  Malonyl-[acp] methyl ester <=> 3-Ketoglutaryl-[acp] methyl ester. Malonyl-[acp] methyl ester + Malonyl-[acyl-carrier protein] <=> 3-Ketoglutaryl-[acp] methyl ester + CO2 + Acyl-carrier protein (R10115, EC 2.3.1.179). Catalysed by 3-oxoacyl-[acyl-carrier-protein] synthase II: fabF.
  3-Ketoglutaryl-[acp] methyl ester <=> 3-Hydroxyglutaryl-[acp] methyl ester. 3-Ketoglutaryl-[acp] methyl ester + NADPH + H+ <=> 3-Hydroxyglutaryl-[acp] methyl ester + NADP+ (R10116, EC 1.1.1.100). Catalysed by 3-oxoacyl-[acyl-carrier protein] reductase: H7F30_07850, H7F30_08160, H7F30_10530, fabG, H7F30_14515, H7F30_14580.
  Glutaryl-[acp] methyl ester <=> 3-Ketopimeloyl-[acp] methyl ester. Glutaryl-[acp] methyl ester + Malonyl-[acyl-carrier protein] <=> 3-Ketopimeloyl-[acp] methyl ester + CO2 + Acyl-carrier protein (R10119, EC 2.3.1.179). Catalysed by 3-oxoacyl-[acyl-carrier-protein] synthase II: fabF.
  3-Ketopimeloyl-[acp] methyl ester <=> 3-Hydroxypimeloyl-[acp] methyl ester. 3-Ketopimeloyl-[acp] methyl ester + NADPH + H+ <=> 3-Hydroxypimeloyl-[acp] methyl ester + NADP+ (R10120, EC 1.1.1.100). Catalysed by 3-oxoacyl-[acyl-carrier protein] reductase: H7F30_07850, H7F30_08160, H7F30_10530, fabG, H7F30_14515, H7F30_14580.
  2-Methoxy-6-all-trans-polyprenyl-1,4-benzoquinol <=> 5-Methoxy-2-methyl-3-(all-trans-polyprenyl)benzene-1,4-diol. S-Adenosyl-L-methionine + 2-Methoxy-6-all-trans-polyprenyl-1,4-benzoquinol <=> S-Adenosyl-L-homocysteine + 5-Methoxy-2-methyl-3-(all-trans-polyprenyl)benzene-1,4-diol (R09737, EC 2.1.1.201). Catalysed by demethylmenaquinone methyltransferase / 2-methoxy-6-polyprenyl-1,4-benzoquinol methylase: H7F30_14700.
  UDP-glucose <=> UDP-glucuronate. UDP-glucose + H2O + 2 NAD+ <=> UDP-glucuronate + 2 NADH + 2 H+ (R00286, EC 1.1.1.22). Catalysed by UDPglucose 6-dehydrogenase: H7F30_07295.
  trans-Cinnamate <=> cis-3-(3-Carboxyethenyl)-3,5-cyclohexadiene-1,2-diol. trans-Cinnamate + Oxygen + NADH + H+ <=> cis-3-(3-Carboxyethenyl)-3,5-cyclohexadiene-1,2-diol + NAD+ (R06783, EC 1.14.12.19). Catalysed by 3-phenylpropionate/trans-cinnamate dioxygenase ferredoxin component: H7F30_10485.
  2-(1,2-Epoxy-1,2-dihydrophenyl)acetyl-CoA <=> 2-Oxepin-2(3H)-ylideneacetyl-CoA (R09837, EC 5.3.3.18). Catalysed by 2-(1,2-epoxy-1,2-dihydrophenyl)acetyl-CoA isomerase: H7F30_13830.
  3-Oxo-5,6-dehydrosuberyl-CoA <=> 5-Carboxy-2-pentenoyl-CoA. 3-Oxo-5,6-dehydrosuberyl-CoA + CoA <=> 5-Carboxy-2-pentenoyl-CoA + Acetyl-CoA (R09839, EC 2.3.1.223). Catalysed by 2-(1,2-epoxy-1,2-dihydrophenyl)acetyl-CoA isomerase: H7F30_13830.
  5-Carboxy-2-pentenoyl-CoA <=> (3S)-3-Hydroxyadipyl-CoA. 5-Carboxy-2-pentenoyl-CoA + H2O <=> (3S)-3-Hydroxyadipyl-CoA (R06942, EC 4.2.1.17). Catalysed by enoyl-CoA hydratase: H7F30_13230.
  (3S)-3-Hydroxyadipyl-CoA <=> 3-Oxoadipyl-CoA. (3S)-3-Hydroxyadipyl-CoA + NAD+ <=> 3-Oxoadipyl-CoA + NADH + H+ (R06941, EC 1.1.1.157). Catalysed by 3-hydroxybutyryl-CoA dehydrogenase: H7F30_13350.
  3-Oxoadipyl-CoA <=> Succinyl-CoA. Succinyl-CoA + Acetyl-CoA <=> CoA + 3-Oxoadipyl-CoA (R00829, EC 2.3.1.16). Catalysed by acetyl-CoA acyltransferase: H7F30_11670.
  Nicotinate D-ribonucleotide <=> Deamino-NAD+. ATP + Nicotinate D-ribonucleotide <=> Diphosphate + Deamino-NAD+ (R03005, EC 2.7.7.18). Catalysed by nicotinate-nucleotide adenylyltransferase: H7F30_09035.
  Deamino-NAD+ <=> NAD+. ATP + Deamino-NAD+ + L-Glutamine + H2O <=> AMP + Diphosphate + NAD+ + L-Glutamate (R00257, EC 6.3.5.1). Catalysed by NAD+ synthase (glutamine-hydrolysing): H7F30_04515.
  Pyruvate <=> L-Alanine. L-Alanine + 2-Oxoglutarate <=> Pyruvate + L-Glutamate (R00258, EC 2.6.1.2). Catalysed by alanine-synthesizing transaminase: H7F30_11140.
  (6Z,9Z,12Z,15Z,18Z,21Z)-Tetracosahexaenoyl-CoA => (2E,6Z,9Z,12Z,15Z,18Z,21Z)-Tetracosaheptaenoyl-CoA. (6Z,9Z,12Z,15Z,18Z,21Z)-Tetracosahexaenoyl-CoA + Oxygen <=> (2E,6Z,9Z,12Z,15Z,18Z,21Z)-Tetracosaheptaenoyl-CoA + Hydrogen peroxide (R07934, EC 1.3.3.6). Catalysed by acyl-CoA oxidase: H7F30_14530.
  (6Z,9Z,12Z,15Z,18Z)-Tetracosapentaenoyl-CoA => (2E,6Z,9Z,12Z,15Z,18Z)-Tetracosahexaenoyl-CoA. (6Z,9Z,12Z,15Z,18Z)-Tetracosapentaenoyl-CoA + Oxygen <=> (2E,6Z,9Z,12Z,15Z,18Z)-Tetracosahexaenoyl-CoA + Hydrogen peroxide (R07950, EC 1.3.3.6). Catalysed by acyl-CoA oxidase: H7F30_14530.
  Anthraniloyl-CoA <=> 2-Methylquinolin-4-ol. Anthraniloyl-CoA + 2 Malonyl-CoA <=> 2-Methylquinolin-4-ol + 3 CO2 + 3 CoA (R12049, EC 2.3.1.-). Catalysed by acyl carrier protein: H7F30_07840, H7F30_09330.
  Indoleglycerol phosphate <=> Indole. Indoleglycerol phosphate <=> Indole + D-Glyceraldehyde 3-phosphate (R02340, EC 4.2.1.20). Catalysed by tryptophan synthase alpha chain: H7F30_10045; tryptophan synthase beta chain: trpB.
  Acetate <=> Acetyl-CoA. ATP + Acetate + CoA <=> AMP + Diphosphate + Acetyl-CoA (R00235, EC 6.2.1.1). Catalysed by acetyl-CoA synthetase: acs (H7F30_05135), H7F30_05260.
  2-Aminomuconate semialdehyde <=> 2-Aminomuconate. 2-Aminomuconate semialdehyde + NAD+ + H2O <=> 2-Aminomuconate + H+ + NADH (R03889, EC 1.2.1.32). Catalysed by aminomuconate-semialdehyde/2-hydroxymuconate-6-semialdehyde dehydrogenase: H7F30_02220.
  2-Oxo-3-hydroxy-4-phosphobutanoate <=> O-Phospho-4-hydroxy-L-threonine. O-Phospho-4-hydroxy-L-threonine + 2-Oxoglutarate <=> 2-Oxo-3-hydroxy-4-phosphobutanoate + L-Glutamate (R05085, EC 2.6.1.52). Catalysed by phosphoserine aminotransferase: H7F30_06455.
  Pyridoxine phosphate <=> Pyridoxal phosphate. Pyridoxine phosphate + Oxygen <=> Hydrogen peroxide + Pyridoxal phosphate (R00278, EC 1.4.3.5). Catalysed by pyridoxamine 5'-phosphate oxidase: pdxH (H7F30_06460).
  Thiamin monophosphate <=> Thiamine. Thiamin monophosphate + H2O <=> Thiamine + Orthophosphate (R02135, EC 3.1.3.100). Catalysed by ribosome biogenesis GTPase / thiamine phosphate phosphatase: rsgA (H7F30_13585).
  UDP-N-acetyl-alpha-D-glucosamine <=> UDP-2-acetamido-2,6-dideoxy-beta-L-arabino-hexos-4-ulose. UDP-N-acetyl-alpha-D-glucosamine <=> UDP-2-acetamido-2,6-dideoxy-beta-L-arabino-hexos-4-ulose + H2O (R09697, EC 4.2.1.115). Catalysed by UDP-N-acetylglucosamine 4,6-dehydratase: pseB (H7F30_07795).
  3-Ureidopropionate <=> beta-Alanine. 3-Ureidopropionate + H2O <=> beta-Alanine + CO2 + Ammonia (R00905, EC 3.5.1.6). Catalysed by beta-ureidopropionase / N-carbamoyl-L-amino-acid hydrolase: H7F30_01850.
  (R)-3-Ureidoisobutyrate <=> (R)-3-Amino-2-methylpropanoate. (R)-3-Ureidoisobutyrate + H2O <=> (R)-3-Amino-2-methylpropanoate + CO2 + Ammonia (R04666, EC 3.5.1.6). Catalysed by beta-ureidopropionase / N-carbamoyl-L-amino-acid hydrolase: H7F30_01850.
  (2S)-2-Phospholactate <=> (2S)-Lactyl-2-diphospho-5'-guanosine. (2S)-2-Phospholactate + GTP <=> (2S)-Lactyl-2-diphospho-5'-guanosine + Diphosphate (R09397, EC 2.7.7.68). Catalysed by 2-phospho-L-lactate/phosphoenolpyruvate guanylyltransferase: H7F30_08465.
  (2S)-Lactyl-2-diphospho-5'-guanosine + 7,8-Didemethyl-8-hydroxy-5-deazariboflavin <=> Coenzyme F420-0. 7,8-Didemethyl-8-hydroxy-5-deazariboflavin + (2S)-Lactyl-2-diphospho-5'-guanosine <=> Coenzyme F420-0 + GMP (R09398, EC 2.7.8.28). Catalysed by LPPG:FO 2-phospho-L-lactate transferase: H7F30_07875.
  L-Threonine <=> 2-Oxobutanoate. L-Threonine <=> 2-Oxobutanoate + Ammonia (R00996, EC 4.3.1.19). Catalysed by threonine dehydratase: ilvA (H7F30_04350).
  S-Adenosyl-L-homocysteine <=> S-Ribosyl-L-homocysteine. S-Adenosyl-L-homocysteine + H2O <=> S-Ribosyl-L-homocysteine + Adenine (R00194, EC 3.2.2.9). Catalysed by adenosylhomocysteine nucleosidase: H7F30_11105.
  Ammonia <=> L-Glutamine. ATP + L-Glutamate + Ammonia <=> ADP + Orthophosphate + L-Glutamine (R00253, EC 6.3.1.2). Catalysed by glutamine synthetase: H7F30_02155, glnA (H7F30_09485), glnA (H7F30_12185).
  Very-long-chain acyl-CoA <=> Very-long-chain alpha-carboxyacyl-CoA. ATP + Very-long-chain acyl-CoA + HCO3- <=> ADP + Orthophosphate + Very-long-chain alpha-carboxyacyl-CoA (R13256, EC 6.4.1.-). Catalysed by acetyl-CoA/propionyl-CoA/long-chain acyl-CoA carboxylase, biotin carboxylase, biotin carboxyl carrier protein: H7F30_07675; propionyl-CoA/long-chain acyl-CoA carboxylase carboxyl transferase subunit: H7F30_07725.
  (2R)-3-Sulfolactate <=> 3-Sulfopyruvate. (2R)-3-Sulfolactate + NAD+ <=> 3-Sulfopyruvate + NADH + H+ (R07136, EC 1.1.1.37). Catalysed by malate dehydrogenase: H7F30_14185.
  N(gamma)-Acetyldiaminobutyrate <=> Ectoine. N(gamma)-Acetyldiaminobutyrate <=> H2O + Ectoine (R06979, EC 4.2.1.108). Catalysed by L-ectoine synthase: H7F30_03650.
  Sedoheptulose 7-phosphate <=> D-glycero-beta-D-manno-Heptose 7-phosphate (R05645, EC 5.3.1.28). Catalysed by D-sedoheptulose 7-phosphate isomerase: H7F30_10200.
  D-glycero-beta-D-manno-Heptose 1,7-bisphosphate <=> D-glycero-beta-D-manno-Heptose 1-phosphate. D-glycero-beta-D-manno-Heptose 1,7-bisphosphate + H2O <=> D-glycero-beta-D-manno-Heptose 1-phosphate + Orthophosphate (R05647, EC 3.1.3.82). Catalysed by D-glycero-D-manno-heptose 1,7-bisphosphate phosphatase: H7F30_10205.
  Propanoyl-CoA <=> Propenoyl-CoA. Propanoyl-CoA + Oxygen <=> Propenoyl-CoA + Hydrogen peroxide (R12356, EC 1.3.3.6). Catalysed by acyl-CoA oxidase: H7F30_14530.
  3-Oxopropanoate <=> Acetyl-CoA. 3-Oxopropanoate + CoA + NAD+ <=> Acetyl-CoA + CO2 + NADH + H+ (R00705, EC 1.2.1.18, 1.2.1.27). Catalysed by malonate-semialdehyde dehydrogenase (acetylating) / methylmalonate-semialdehyde dehydrogenase: H7F30_02480.
  3-Oxopropanoate <=> Acetyl-CoA. 3-Oxopropanoate + CoA + NADP+ <=> Acetyl-CoA + CO2 + NADPH + H+ (R00706, EC 1.2.1.18). Catalysed by malonate-semialdehyde dehydrogenase (acetylating) / methylmalonate-semialdehyde dehydrogenase: H7F30_02480.
  N-Acylsphingosine <=> Sphingosine. N-Acylsphingosine + H2O <=> Fatty acid + Sphingosine (R01494, EC 3.5.1.23). Catalysed by neutral ceramidase: H7F30_00400.
  Reduced FMN <=> FMN. Reduced FMN + NAD+ <=> FMN + NADH + H+ (R05705, EC 1.5.1.36). Catalysed by flavin-dependent trigonelline monooxygenase, reductase component: H7F30_00265.
  3,4-Dihydroxyphenylacetate <=> 2-Hydroxy-5-carboxymethylmuconate semialdehyde. 3,4-Dihydroxyphenylacetate + Oxygen <=> 2-Hydroxy-5-carboxymethylmuconate semialdehyde (R03303, EC 1.13.11.15). Catalysed by 3,4-dihydroxyphenylacetate 2,3-dioxygenase: H7F30_02215.
  dTDP-3-methyl-4-oxo-2,6-dideoxy-D-glucose <=> dTDP-3-methyl-4-oxo-2,6-dideoxy-L-allose (R08934, EC 5.1.3.-). Catalysed by 5-epimerase: H7F30_07395.
  dTDP-4-oxo-2,6-dideoxy-D-allose <=> dTDP-4-oxo-2,6-dideoxy-L-mannose (R06433, EC 5.1.3.-). Catalysed by 5-epimerase: H7F30_07395.
  dTDP-3-N,N-dimethylamino-2,3,6-trideoxy-4-keto-D-glucose <=> dTDP-3-N,N-dimethylamino-4-oxo-2,3,6-trideoxy-L-allose (R11046, EC 5.1.3.-). Catalysed by 5-epimerase: H7F30_07395.
  L-Serine <=> Pyruvate. L-Serine <=> Pyruvate + Ammonia (R00220, EC 4.3.1.17, 4.3.1.19). Catalysed by L-serine dehydratase: H7F30_08780; threonine dehydratase: ilvA.
  8-Amino-7-(carboxyamino)nonanoate <=> Dethiobiotin. 8-Amino-7-(carboxyamino)nonanoate + ATP <=> Dethiobiotin + ADP + Orthophosphate (R12934, EC 6.3.3.3). Catalysed by dethiobiotin synthetase: bioD.
  Decaprenol phosphate + UDP-N-acetyl-D-glucosamine <=> GlcNAc-pyrophosphoryldecaprenol. UDP-N-acetyl-D-glucosamine + Decaprenol phosphate <=> UMP + GlcNAc-pyrophosphoryldecaprenol (R12075, EC 2.7.8.35). Catalysed by UDP-GlcNAc:undecaprenyl-phosphate/decaprenyl-phosphate GlcNAc-1-phosphate transferase: H7F30_13430.
